# Cardiolipin Biosynthesis CL(a-13:0/a-25:0/i-16:0/i-15:0) (SMP0045123, PW046027)

Organism: Homo sapiens
Category: Disease

## Description
Cardiolipin (CL) is an important component of the inner mitochondrial membrane where it constitutes about 20% of the total lipid composition. It is essential for the optimal function of numerous enzymes that are involved in mitochondrial energy metabolism. (Wikipedia) Cardiolipin biosynthesis occurs mainly in the mitochondria, but there also exists an alternative synthesis route for CDP-diacylglycerol that takes place in the endoplasmic reticulum. This second route may supplement this pathway. All membrane-localized enzymes are coloured dark green in the image. First, dihydroxyacetone phosphate (or glycerone phosphate) from glycolysis is used by the cytosolic enzyme glycerol-3-phosphate dehydrogenase [NAD(+)] to synthesize sn-glycerol 3-phosphate. Second, the mitochondrial outer membrane enzyme glycerol-3-phosphate acyltransferase esterifies an acyl-group to the sn-1 position of sn-glycerol 3-phosphate to form 1-acyl-sn-glycerol 3-phosphate (lysophosphatidic acid or LPA). Third, the enzyme 1-acyl-sn-glycerol-3-phosphate acyltransferase converts LPA into phosphatidic acid (PA or 1,2-diacyl-sn-glycerol 3-phosphate) by esterifying an acyl-group to the sn-2 position of the glycerol backbone. PA is then transferred to the inner mitochondrial membrane to continue cardiolipin synthesis. Fourth, magnesium-dependent phosphatidate cytidylyltransferase catalyzes the conversion of PA into CDP-diacylglycerol. Fifth, CDP-diacylglycerol--glycerol-3-phosphate 3-phosphatidyltransferase synthesizes phosphatidylglycerophosphate (PGP). Sixth, phosphatidylglycerophosphatase and protein-tyrosine phosphatase dephosphorylates PGP to form phosphatidylglycerol (PG). Last, cardiolipin synthase catalyzes the synthesis of cardiolipin by transferring a phosphatidyl group from a second CDP-diacylglycerol to PG. It requires a divalent metal cation cofactor. Newly synthesized cardiolipins undergo remodeling, a process carried out by the enzyme tafazzin. A mutated tafazzin gene disrupts this post-synthetic remodeling and causes Barth syndrome (BTHS), an X-linked human disease (PMID: 16973164). BTHS patients seem to lack acyl specificity and consequently, many potential cardiolipin species can exist (PMID: 16226238).

## Steps
1. NADH + Dihydroxyacetone phosphate + Hydrogen Ion => NAD + Glycerol 3-phosphate; catalysed by Glycerol-3-phosphate dehydrogenase [NAD(+)], cytoplasmic (GPD1)
2. Anteisotridecanoyl-CoA + Glycerol 3-phosphate => Coenzyme A + LPA(a-13:0/0:0); catalysed by Glycerol-3-phosphate acyltransferase 1, mitochondrial (GPAM)
3. Anteisopentacosanoyl-CoA + LPA(a-13:0/0:0) => Coenzyme A + PA(a-13:0/a-25:0); catalysed by 1-acyl-sn-glycerol-3-phosphate acyltransferase epsilon (AGPAT5)
4. Cytidine triphosphate + PA(a-13:0/a-25:0) => CDP-DG(a-13:0/a-25:0) + Pyrophosphate; catalysed by Phosphatidate cytidylyltransferase 2 (CDS2); EC 2.7.7.41
5. CDP-DG(a-13:0/a-25:0) + Glycerol 3-phosphate => PGP(a-13:0/a-25:0) + Cytidine monophosphate; catalysed by CDP-diacylglycerol--glycerol-3-phosphate 3-phosphatidyltransferase, mitochondrial (PGS1); EC 2.7.8.5
6. PGP(a-13:0/a-25:0) + Water => PG(a-13:0/a-25:0) + Phosphate; catalysed by Phosphatidylglycerophosphatase and protein-tyrosine phosphatase 1 (PTPMT1)
7. CDP-DG(i-16:0/i-15:0) + PG(a-13:0/a-25:0) => Cytidine monophosphate + CL(a-13:0/a-25:0/i-16:0/i-15:0); catalysed by Cardiolipin synthase (CRLS1)

## Linked pathways
Glycolysis via Dihydroxyacetone phosphate

## Proteins
Phosphatidate cytidylyltransferase 2 (CDS2, O95674); Cardiolipin synthase (CRLS1, Q9UJA2); CDP-diacylglycerol--glycerol-3-phosphate 3-phosphatidyltransferase, mitochondrial (PGS1, Q32NB8); Glycerol-3-phosphate acyltransferase 1, mitochondrial (GPAM, Q9HCL2); Glycerol-3-phosphate dehydrogenase [NAD(+)], cytoplasmic (GPD1, P21695); Phosphatidylglycerophosphatase and protein-tyrosine phosphatase 1 (PTPMT1, Q8WUK0); 1-acyl-sn-glycerol-3-phosphate acyltransferase epsilon (AGPAT5, Q9NUQ2)

## Metabolites
Anteisopentacosanoyl-CoA; Anteisotridecanoyl-CoA; CDP-DG(a-13:0/a-25:0); CDP-DG(i-16:0/i-15:0); CL(a-13:0/a-25:0/i-16:0/i-15:0); Coenzyme A; Cytidine monophosphate; Cytidine triphosphate; Dihydroxyacetone phosphate; Glycerol 3-phosphate; Hydrogen Ion; LPA(a-13:0/0:0); NAD; NADH; PA(a-13:0/a-25:0); PG(a-13:0/a-25:0); PGP(a-13:0/a-25:0); Phosphate; Pyrophosphate; Water

## References
PMID 16678169, PMID 21173190, PMID 22409430, PMID 18238778, PMID 16460752, PMID 24549054, PMID 7772607, PMID 14702039, PMID 17974005